One subsystem of pcSecPichia_NG (edkerk/pcSecYeastSpecies), a genome-scale metabolic model of Komagataella phaffii GS115: 6184 reactions and 186 genes (part 29 of 29).
The model file names no subsystems; reactions are grouped by the subsystem or pathway that their identifiers have in BiGG, VMH, KEGG or MetaCyc, so a group may be only a fragment of its pathway.

5976. cytochrome c oxidase, mitochondrial
   8 H+ [mitochondrion] + 4 Ferrocytochrome C [mitochondrion] + Oxygen [mitochondrion] => 2 H2O [mitochondrion] + 4 Ferricytochrome c [mitochondrion] + 4 H+ [mitochondrial membrane]
   Genes: PAS_chr3_0824 and PAS_chr3_0615 and PAS_chr2-1_0363 and PAS_chr4_0422 and PAS_chr2-2_0266 and PAS_chr2-1_0115 and PAS_chr2-1_0226 and PAS_chr2-1_0344 and PAS_chr2-2_0092 and PAS_chr3_0428 and PAS_chr3_0745 and PAS_chr4_0449 and PAS_chr4_0744 and PAS_chr4_0018

5977. L-Lactate dehydrogenase, cytosolic/mitochondrial
   2 Ferricytochrome c [mitochondrion] + L-Lactate [cytoplasm] => 2 H+ [cytoplasm] + 2 Ferrocytochrome C [mitochondrion] + Pyruvate [cytoplasm]
   Genes: PAS_chr4_0018

5978. Pyruvate exchange, diffusion
   Pyruvate [cytoplasm] => Pyruvate [extracellular]
   Genes: PAS_chr3_0440

5979. pyruvate transport in via proton symport
   H+ [extracellular] + Pyruvate [extracellular] => H+ [cytoplasm] + Pyruvate [cytoplasm]
   Genes: PAS_chr3_0440 Closed in the default model.

5980. L-Lactate dehydrogenase, cytosolic/mitochondrial
   2 Ferricytochrome c [mitochondrion] + L-Lactate [cytoplasm] => 2 H+ [cytoplasm] + 2 Ferrocytochrome C [mitochondrion] + Pyruvate [cytoplasm]
   Genes: PAS_chr4_0272

5981. D-lactate dehydrogenase, cytosolic/mitochondrial
   2 Ferricytochrome c [mitochondrion] + D-Lactate [cytoplasm] => 2 H+ [cytoplasm] + 2 Ferrocytochrome C [mitochondrion] + Pyruvate [cytoplasm]
   Genes: PAS_chr4_0272

5982. D-lactate dehydrogenase, cytosolic/mitochondrial
   2 Ferricytochrome c [mitochondrion] + D-Lactate [cytoplasm] => 2 H+ [cytoplasm] + 2 Ferrocytochrome C [mitochondrion] + Pyruvate [cytoplasm]
   Genes: PAS_chr4_0018

5983. D-lactate dehydrogenase, cytosolic/mitochondrial
   2 Ferricytochrome c [mitochondrion] + D-Lactate [cytoplasm] => 2 H+ [cytoplasm] + 2 Ferrocytochrome C [mitochondrion] + Pyruvate [cytoplasm]
   Genes: PAS_chr4_0018

5984. D-lactate dehydrogenase, cytosolic/mitochondrial
   2 Ferricytochrome c [mitochondrion] + D-Lactate [cytoplasm] => 2 H+ [cytoplasm] + 2 Ferrocytochrome C [mitochondrion] + Pyruvate [cytoplasm]
   Genes: PAS_chr3_1021

5985. D-lactate dehydrogenase, cytosolic/mitochondrial
   2 Ferricytochrome c [mitochondrion] + D-Lactate [cytoplasm] => 2 H+ [cytoplasm] + 2 Ferrocytochrome C [mitochondrion] + Pyruvate [cytoplasm]
   Genes: PAS_chr3_0674

5986. episterol reversible transport
   episterol [extracellular] => episterol [cytoplasm]
   Genes: PAS_chr2-1_0280

5987. episterol reversible transport
   episterol [cytoplasm] => episterol [extracellular]
   Genes: PAS_chr2-1_0280

5988. L-arganine reversible transport via proton symport
   H+ [extracellular] + L-Arginine [extracellular] => H+ [cytoplasm] + L-Arginine [cytoplasm]
   Genes: PAS_chr1-4_0601

5989. L-arganine reversible transport via proton symport
   H+ [cytoplasm] + L-Arginine [cytoplasm] => H+ [extracellular] + L-Arginine [extracellular]
   Genes: PAS_chr1-4_0601

5990. L-arganine reversible transport via proton symport
   H+ [extracellular] + L-Arginine [extracellular] => H+ [cytoplasm] + L-Arginine [cytoplasm]
   Genes: PAS_chr1-1_0030

5991. L-arganine reversible transport via proton symport
   H+ [cytoplasm] + L-Arginine [cytoplasm] => H+ [extracellular] + L-Arginine [extracellular]
   Genes: PAS_chr1-1_0030

5992. L-arginine transport in via proton antiport (vacuolar)
   L-Arginine [cytoplasm] + H+ [vacuole] => H+ [cytoplasm] + L-Arginine [vacuole]
   Genes: PAS_chr3_0519

5993. L-asparagine reversible transport via proton symport
   L-Asparagine [extracellular] + H+ [extracellular] => H+ [cytoplasm] + L-Asparagine [cytoplasm]
   Genes: PAS_chr4_0287

5994. L-asparagine reversible transport via proton symport
   H+ [cytoplasm] + L-Asparagine [cytoplasm] => L-Asparagine [extracellular] + H+ [extracellular]
   Genes: PAS_chr4_0287

5995. L-asparagine reversible transport via proton symport
   L-Asparagine [extracellular] + H+ [extracellular] => H+ [cytoplasm] + L-Asparagine [cytoplasm]
   Genes: PAS_chr1-4_0479

5996. L-asparagine reversible transport via proton symport
   H+ [cytoplasm] + L-Asparagine [cytoplasm] => L-Asparagine [extracellular] + H+ [extracellular]
   Genes: PAS_chr1-4_0479

5997. L-asparagine reversible transport via proton symport
   L-Asparagine [extracellular] + H+ [extracellular] => H+ [cytoplasm] + L-Asparagine [cytoplasm]
   Genes: PAS_chr1-1_0203

5998. L-asparagine reversible transport via proton symport
   H+ [cytoplasm] + L-Asparagine [cytoplasm] => L-Asparagine [extracellular] + H+ [extracellular]
   Genes: PAS_chr1-1_0203

5999. L-asparagine reversible transport via proton symport
   L-Asparagine [extracellular] + H+ [extracellular] => H+ [cytoplasm] + L-Asparagine [cytoplasm]
   Genes: PAS_chr1-1_0030

6000. L-asparagine reversible transport via proton symport
   H+ [cytoplasm] + L-Asparagine [cytoplasm] => L-Asparagine [extracellular] + H+ [extracellular]
   Genes: PAS_chr1-1_0030

6001. L-asparagine transport in via proton antiport (vacuolar)
   L-Asparagine [cytoplasm] + H+ [vacuole] => H+ [cytoplasm] + L-Asparagine [vacuole]
   Genes: PAS_chr3_0226

6002. L-asparagine transport out via proton symport, vacuolar
   H+ [vacuole] + L-Asparagine [vacuole] => H+ [cytoplasm] + L-Asparagine [cytoplasm]
   Genes: PAS_chr3_0295

6003. L-asparagine transport, mitochondrial
   L-Asparagine [cytoplasm] => L-Asparagine [mitochondrion]
   Genes: PAS_chr3_0434

6004. L-asparagine transport, mitochondrial
   L-Asparagine [mitochondrion] => L-Asparagine [cytoplasm]
   Genes: PAS_chr3_0434

6005. L-asparagine transport out via proton symport, vacuolar
   H+ [vacuole] + L-Asparagine [vacuole] => H+ [cytoplasm] + L-Asparagine [cytoplasm]
   Genes: PAS_chr2-2_0343

6006. L-asparagine transport out via proton symport, vacuolar
   H+ [vacuole] + L-Asparagine [vacuole] => H+ [cytoplasm] + L-Asparagine [cytoplasm]
   Genes: PAS_chr3_0226

6007. L-cysteine reversible transport via proton symport
   H+ [extracellular] + L-Cysteine [extracellular] => H+ [cytoplasm] + L-Cysteine [cytoplasm]
   Genes: PAS_chr1-4_0479

6008. L-cysteine reversible transport via proton symport
   H+ [cytoplasm] + L-Cysteine [cytoplasm] => H+ [extracellular] + L-Cysteine [extracellular]
   Genes: PAS_chr1-4_0479

6009. L-cysteine reversible transport via proton symport
   H+ [extracellular] + L-Cysteine [extracellular] => H+ [cytoplasm] + L-Cysteine [cytoplasm]
   Genes: PAS_chr1-1_0203

6010. L-cysteine reversible transport via proton symport
   H+ [cytoplasm] + L-Cysteine [cytoplasm] => H+ [extracellular] + L-Cysteine [extracellular]
   Genes: PAS_chr1-1_0203

6011. L-cysteine reversible transport via proton symport
   H+ [extracellular] + L-Cysteine [extracellular] => H+ [cytoplasm] + L-Cysteine [cytoplasm]
   Genes: PAS_chr1-1_0030

6012. L-cysteine reversible transport via proton symport
   H+ [cytoplasm] + L-Cysteine [cytoplasm] => H+ [extracellular] + L-Cysteine [extracellular]
   Genes: PAS_chr1-1_0030

6013. L-cysteine mitochondrial permease
   L-Cysteine [cytoplasm] => L-Cysteine [mitochondrion]
   Genes: PAS_chr3_0434

6014. L-cysteine mitochondrial permease
   L-Cysteine [mitochondrion] => L-Cysteine [cytoplasm]
   Genes: PAS_chr3_0434

6015. deoxyhypusine synthase, cytosolic/mitochondrial
   H2O [cytoplasm] + Ubiquinone-6 [mitochondrion] + Spermidine [cytoplasm] => Ubiquinol-6 [mitochondrion] + 4-Aminobutanal [cytoplasm] + 1,3-Diaminopropane [cytoplasm]
   Genes: PAS_chr1-3_0211

6016. ergosterol reversible transport
   Ergosterol [extracellular] => Ergosterol [cytoplasm]
   Genes: PAS_chr2-1_0280

6017. ergosterol reversible transport
   Ergosterol [cytoplasm] => Ergosterol [extracellular]
   Genes: PAS_chr2-1_0280

6018. glycero-3-phosphocholine transport (extracellular to cytosol)
   sn-glycero-3-Phosphocholine [extracellular] => sn-glycero-3-Phosphocholine [cytoplasm]
   Genes: PAS_chr3_0141

6019. glycero-3-phosphocholine transport (extracellular to cytosol)
   sn-glycero-3-Phosphocholine [cytoplasm] => sn-glycero-3-Phosphocholine [extracellular]
   Genes: PAS_chr3_0141

6020. L-glutamine reversible transport via proton symport
   H+ [extracellular] + L-Glutamine [extracellular] => H+ [cytoplasm] + L-Glutamine [cytoplasm]
   Genes: PAS_chr4_0287

6021. L-glutamine reversible transport via proton symport
   H+ [cytoplasm] + L-Glutamine [cytoplasm] => H+ [extracellular] + L-Glutamine [extracellular]
   Genes: PAS_chr4_0287

6022. L-glutamine reversible transport via proton symport
   H+ [extracellular] + L-Glutamine [extracellular] => H+ [cytoplasm] + L-Glutamine [cytoplasm]
   Genes: PAS_chr1-4_0479

6023. L-glutamine reversible transport via proton symport
   H+ [cytoplasm] + L-Glutamine [cytoplasm] => H+ [extracellular] + L-Glutamine [extracellular]
   Genes: PAS_chr1-4_0479

6024. L-glutamine reversible transport via proton symport
   H+ [extracellular] + L-Glutamine [extracellular] => H+ [cytoplasm] + L-Glutamine [cytoplasm]
   Genes: PAS_chr1-1_0203

6025. L-glutamine reversible transport via proton symport
   H+ [cytoplasm] + L-Glutamine [cytoplasm] => H+ [extracellular] + L-Glutamine [extracellular]
   Genes: PAS_chr1-1_0203

6026. L-glutamine reversible transport via proton symport
   H+ [extracellular] + L-Glutamine [extracellular] => H+ [cytoplasm] + L-Glutamine [cytoplasm]
   Genes: PAS_chr1-1_0030

6027. L-glutamine reversible transport via proton symport
   H+ [cytoplasm] + L-Glutamine [cytoplasm] => H+ [extracellular] + L-Glutamine [extracellular]
   Genes: PAS_chr1-1_0030

6028. L-glutamine transport in via proton antiport (vacuolar)
   L-Glutamine [cytoplasm] + H+ [vacuole] => H+ [cytoplasm] + L-Glutamine [vacuole]
   Genes: PAS_chr3_0226

6029. L-glutamine transport out via proton symport, vacuolar
   H+ [vacuole] + L-Glutamine [vacuole] => H+ [cytoplasm] + L-Glutamine [cytoplasm]
   Genes: PAS_chr3_0295

6030. L-glutamine transport via electroneutral transporter
   L-Glutamine [cytoplasm] => L-Glutamine [mitochondrion]
   Genes: PAS_chr3_0434

6031. L-glutamine transport via electroneutral transporter
   L-Glutamine [mitochondrion] => L-Glutamine [cytoplasm]
   Genes: PAS_chr3_0434

6032. L-glutamine transport out via proton symport, vacuolar
   H+ [vacuole] + L-Glutamine [vacuole] => H+ [cytoplasm] + L-Glutamine [cytoplasm]
   Genes: PAS_chr2-2_0343

6033. L-glutamine transport out via proton symport, vacuolar
   H+ [vacuole] + L-Glutamine [vacuole] => H+ [cytoplasm] + L-Glutamine [cytoplasm]
   Genes: PAS_chr3_0226

6034. L-glutamine transport out via proton symport, vacuolar
   H+ [vacuole] + L-Glutamine [vacuole] => H+ [cytoplasm] + L-Glutamine [cytoplasm]
   Genes: PAS_chr2-2_0160

6035. glycine reversible transport via proton symport
   H+ [extracellular] + Glycine [extracellular] => H+ [cytoplasm] + Glycine [cytoplasm]
   Genes: PAS_chr4_0287

6036. glycine reversible transport via proton symport
   H+ [cytoplasm] + Glycine [cytoplasm] => H+ [extracellular] + Glycine [extracellular]
   Genes: PAS_chr4_0287

6037. glycine reversible transport via proton symport
   H+ [extracellular] + Glycine [extracellular] => H+ [cytoplasm] + Glycine [cytoplasm]
   Genes: PAS_chr1-4_0479

6038. glycine reversible transport via proton symport
   H+ [cytoplasm] + Glycine [cytoplasm] => H+ [extracellular] + Glycine [extracellular]
   Genes: PAS_chr1-4_0479

6039. glycine reversible transport via proton symport
   H+ [extracellular] + Glycine [extracellular] => H+ [cytoplasm] + Glycine [cytoplasm]
   Genes: PAS_chr2-1_0129

6040. glycine reversible transport via proton symport
   H+ [cytoplasm] + Glycine [cytoplasm] => H+ [extracellular] + Glycine [extracellular]
   Genes: PAS_chr2-1_0129

6041. glycine reversible transport via proton symport
   H+ [extracellular] + Glycine [extracellular] => H+ [cytoplasm] + Glycine [cytoplasm]
   Genes: PAS_chr1-1_0030

6042. glycine reversible transport via proton symport
   H+ [cytoplasm] + Glycine [cytoplasm] => H+ [extracellular] + Glycine [extracellular]
   Genes: PAS_chr1-1_0030

6043. glycine reversible transport via proton symport
   H+ [extracellular] + Glycine [extracellular] => H+ [cytoplasm] + Glycine [cytoplasm]
   Genes: PAS_chr2-1_0659

6044. glycine reversible transport via proton symport
   H+ [cytoplasm] + Glycine [cytoplasm] => H+ [extracellular] + Glycine [extracellular]
   Genes: PAS_chr2-1_0659

6045. glycine passive transport to mitochondria
   Glycine [cytoplasm] => Glycine [mitochondrion]
   Genes: PAS_chr3_0434

6046. glycine passive transport to mitochondria
   Glycine [mitochondrion] => Glycine [cytoplasm]
   Genes: PAS_chr3_0434

6047. guanine reversible transport via proton symport
   H+ [extracellular] + Guanine [extracellular] => H+ [cytoplasm] + Guanine [cytoplasm]
   Genes: PAS_chr1-3_0153

6048. guanine reversible transport via proton symport
   H+ [cytoplasm] + Guanine [cytoplasm] => H+ [extracellular] + Guanine [extracellular]
   Genes: PAS_chr1-3_0153

6049. guanine reversible transport via proton symport
   H+ [extracellular] + Guanine [extracellular] => H+ [cytoplasm] + Guanine [cytoplasm]
   Genes: PAS_chr4_0514

6050. guanine reversible transport via proton symport
   H+ [cytoplasm] + Guanine [cytoplasm] => H+ [extracellular] + Guanine [extracellular]
   Genes: PAS_chr4_0514

6051. L-histidine reversible transport via proton symport
   H+ [extracellular] + L-Histidine [extracellular] => H+ [cytoplasm] + L-Histidine [cytoplasm]
   Genes: PAS_chr1-4_0479

6052. L-histidine reversible transport via proton symport
   H+ [cytoplasm] + L-Histidine [cytoplasm] => H+ [extracellular] + L-Histidine [extracellular]
   Genes: PAS_chr1-4_0479

6053. L-histidine reversible transport via proton symport
   H+ [extracellular] + L-Histidine [extracellular] => H+ [cytoplasm] + L-Histidine [cytoplasm]
   Genes: PAS_chr1-1_0203

6054. L-histidine reversible transport via proton symport
   H+ [cytoplasm] + L-Histidine [cytoplasm] => H+ [extracellular] + L-Histidine [extracellular]
   Genes: PAS_chr1-1_0203

6055. L-histidine reversible transport via proton symport
   H+ [extracellular] + L-Histidine [extracellular] => H+ [cytoplasm] + L-Histidine [cytoplasm]
   Genes: PAS_chr1-1_0030

6056. L-histidine reversible transport via proton symport
   H+ [cytoplasm] + L-Histidine [cytoplasm] => H+ [extracellular] + L-Histidine [extracellular]
   Genes: PAS_chr1-1_0030

6057. L-histidine transport in via proton antiport (vacuolar)
   L-Histidine [cytoplasm] + H+ [vacuole] => H+ [cytoplasm] + L-Histidine [vacuole]
   Genes: PAS_chr3_0519

6058. L-histidine transport in via proton antiport (vacuolar)
   L-Histidine [cytoplasm] + H+ [vacuole] => H+ [cytoplasm] + L-Histidine [vacuole]
   Genes: PAS_chr1-3_0206

6059. L-histidine transport in via proton antiport (vacuolar)
   L-Histidine [cytoplasm] + H+ [vacuole] => H+ [cytoplasm] + L-Histidine [vacuole]
   Genes: PAS_chr3_1201

6060. L-leucine reversible transport via proton symport
   H+ [extracellular] + L-Leucine [extracellular] => H+ [cytoplasm] + L-Leucine [cytoplasm]
   Genes: PAS_chr1-4_0479

6061. L-leucine reversible transport via proton symport
   H+ [cytoplasm] + L-Leucine [cytoplasm] => H+ [extracellular] + L-Leucine [extracellular]
   Genes: PAS_chr1-4_0479

6062. L-leucine reversible transport via proton symport
   H+ [extracellular] + L-Leucine [extracellular] => H+ [cytoplasm] + L-Leucine [cytoplasm]
   Genes: PAS_chr1-1_0203

6063. L-leucine reversible transport via proton symport
   H+ [cytoplasm] + L-Leucine [cytoplasm] => H+ [extracellular] + L-Leucine [extracellular]
   Genes: PAS_chr1-1_0203

6064. L-leucine reversible transport via proton symport
   H+ [extracellular] + L-Leucine [extracellular] => H+ [cytoplasm] + L-Leucine [cytoplasm]
   Genes: PAS_chr1-1_0030

6065. L-leucine reversible transport via proton symport
   H+ [cytoplasm] + L-Leucine [cytoplasm] => H+ [extracellular] + L-Leucine [extracellular]
   Genes: PAS_chr1-1_0030

6066. L-leucine transport in via proton antiport (vacuolar)
   L-Leucine [cytoplasm] + H+ [vacuole] => H+ [cytoplasm] + L-Leucine [vacuole]
   Genes: PAS_chr3_0226

6067. L-leucine transport out via proton symport, vacuolar
   H+ [vacuole] + L-Leucine [vacuole] => H+ [cytoplasm] + L-Leucine [cytoplasm]
   Genes: PAS_chr3_0295

6068. L-leucine transport out via proton symport, vacuolar
   H+ [vacuole] + L-Leucine [vacuole] => H+ [cytoplasm] + L-Leucine [cytoplasm]
   Genes: PAS_chr2-2_0343

6069. L-lactate reversible transport via proton symport
   H+ [extracellular] + L-Lactate [extracellular] => H+ [cytoplasm] + L-Lactate [cytoplasm]
   Genes: PAS_chr3_0440 Closed in the default model.

6070. (S)-Lactate permease
   L-Lactate [cytoplasm] => L-Lactate [extracellular]
   Genes: PAS_chr3_0440

6071. (S)-Lactate permease
   L-Lactate [extracellular] => L-Lactate [cytoplasm]
   Genes: PAS_chr3_0440

6072. L-lysine reversible transport via proton symport
   H+ [extracellular] + L-Lysine [extracellular] => H+ [cytoplasm] + L-Lysine [cytoplasm]
   Genes: PAS_chr1-1_0030

6073. L-lysine reversible transport via proton symport
   H+ [cytoplasm] + L-Lysine [cytoplasm] => H+ [extracellular] + L-Lysine [extracellular]
   Genes: PAS_chr1-1_0030

6074. L-lysine reversible transport via proton symport
   H+ [extracellular] + L-Lysine [extracellular] => H+ [cytoplasm] + L-Lysine [cytoplasm]
   Genes: PAS_chr1-1_0341

6075. L-lysine reversible transport via proton symport
   H+ [cytoplasm] + L-Lysine [cytoplasm] => H+ [extracellular] + L-Lysine [extracellular]
   Genes: PAS_chr1-1_0341

6076. L-lysine transport in via proton antiport (vacuolar)
   L-Lysine [cytoplasm] + H+ [vacuole] => H+ [cytoplasm] + L-Lysine [vacuole]
   Genes: PAS_chr3_0519

6077. L-lysine transport in via proton antiport (vacuolar)
   L-Lysine [cytoplasm] + H+ [vacuole] => H+ [cytoplasm] + L-Lysine [vacuole]
   Genes: PAS_chr1-3_0206

6078. L-lysine transport in via proton antiport (vacuolar)
   L-Lysine [cytoplasm] + H+ [vacuole] => H+ [cytoplasm] + L-Lysine [vacuole]
   Genes: PAS_chr3_1201

6079. L-methionine reversible transport via proton symport
   H+ [extracellular] + L-Methionine [extracellular] => H+ [cytoplasm] + L-Methionine [cytoplasm]
   Genes: PAS_chr2-1_0351

6080. L-methionine reversible transport via proton symport
   H+ [cytoplasm] + L-Methionine [cytoplasm] => H+ [extracellular] + L-Methionine [extracellular]
   Genes: PAS_chr2-1_0351

6081. L-methionine reversible transport via proton symport
   H+ [extracellular] + L-Methionine [extracellular] => H+ [cytoplasm] + L-Methionine [cytoplasm]
   Genes: PAS_chr1-1_0221

6082. L-methionine reversible transport via proton symport
   H+ [cytoplasm] + L-Methionine [cytoplasm] => H+ [extracellular] + L-Methionine [extracellular]
   Genes: PAS_chr1-1_0221

6083. L-methionine reversible transport via proton symport
   H+ [extracellular] + L-Methionine [extracellular] => H+ [cytoplasm] + L-Methionine [cytoplasm]
   Genes: PAS_chr1-4_0479

6084. L-methionine reversible transport via proton symport
   H+ [cytoplasm] + L-Methionine [cytoplasm] => H+ [extracellular] + L-Methionine [extracellular]
   Genes: PAS_chr1-4_0479

6085. L-methionine reversible transport via proton symport
   H+ [extracellular] + L-Methionine [extracellular] => H+ [cytoplasm] + L-Methionine [cytoplasm]
   Genes: PAS_chr1-1_0203

6086. L-methionine reversible transport via proton symport
   H+ [cytoplasm] + L-Methionine [cytoplasm] => H+ [extracellular] + L-Methionine [extracellular]
   Genes: PAS_chr1-1_0203

6087. L-methionine reversible transport via proton symport
   H+ [extracellular] + L-Methionine [extracellular] => H+ [cytoplasm] + L-Methionine [cytoplasm]
   Genes: PAS_chr1-1_0030

6088. L-methionine reversible transport via proton symport
   H+ [cytoplasm] + L-Methionine [cytoplasm] => H+ [extracellular] + L-Methionine [extracellular]
   Genes: PAS_chr1-1_0030

6089. L-methionine reversible transport via proton symport
   H+ [extracellular] + L-Methionine [extracellular] => H+ [cytoplasm] + L-Methionine [cytoplasm]
   Genes: PAS_chr3_0018

6090. L-methionine reversible transport via proton symport
   H+ [cytoplasm] + L-Methionine [cytoplasm] => H+ [extracellular] + L-Methionine [extracellular]
   Genes: PAS_chr3_0018

6091. L-methionine reversible transport via proton symport
   H+ [extracellular] + L-Methionine [extracellular] => H+ [cytoplasm] + L-Methionine [cytoplasm]
   Genes: PAS_chr4_0111

6092. L-methionine reversible transport via proton symport
   H+ [cytoplasm] + L-Methionine [cytoplasm] => H+ [extracellular] + L-Methionine [extracellular]
   Genes: PAS_chr4_0111

6093. L-methionine mitochondrial permease
   L-Methionine [cytoplasm] => L-Methionine [mitochondrion]
   Genes: PAS_chr3_0434 Closed in the default model.

6094. L-methionine mitochondrial permease
   L-Methionine [mitochondrion] => L-Methionine [cytoplasm]
   Genes: PAS_chr3_0434

6095. L-phenylalanine reversible transport via proton symport
   H+ [extracellular] + L-Phenylalanine [extracellular] => H+ [cytoplasm] + L-Phenylalanine [cytoplasm]
   Genes: PAS_chr1-4_0479

6096. L-phenylalanine reversible transport via proton symport
   H+ [cytoplasm] + L-Phenylalanine [cytoplasm] => H+ [extracellular] + L-Phenylalanine [extracellular]
   Genes: PAS_chr1-4_0479

6097. L-phenylalanine reversible transport via proton symport
   H+ [extracellular] + L-Phenylalanine [extracellular] => H+ [cytoplasm] + L-Phenylalanine [cytoplasm]
   Genes: PAS_chr1-1_0030

6098. L-phenylalanine reversible transport via proton symport
   H+ [cytoplasm] + L-Phenylalanine [cytoplasm] => H+ [extracellular] + L-Phenylalanine [extracellular]
   Genes: PAS_chr1-1_0030

6099. Pantothenate reversible transport via proton symport
   H+ [extracellular] + (R)-Pantothenate [extracellular] => H+ [cytoplasm] + (R)-Pantothenate [cytoplasm]
   Genes: PAS_c034_0024

6100. Pantothenate reversible transport via proton symport
   H+ [cytoplasm] + (R)-Pantothenate [cytoplasm] => H+ [extracellular] + (R)-Pantothenate [extracellular]
   Genes: PAS_c034_0024

6101. L-proline reversible transport via proton symport
   H+ [extracellular] + L-Proline [extracellular] => H+ [cytoplasm] + L-Proline [cytoplasm]
   Genes: PAS_chr2-1_0129

6102. L-proline reversible transport via proton symport
   H+ [cytoplasm] + L-Proline [cytoplasm] => H+ [extracellular] + L-Proline [extracellular]
   Genes: PAS_chr2-1_0129

6103. L-proline reversible transport via proton symport
   H+ [extracellular] + L-Proline [extracellular] => H+ [cytoplasm] + L-Proline [cytoplasm]
   Genes: PAS_chr1-1_0030

6104. L-proline reversible transport via proton symport
   H+ [cytoplasm] + L-Proline [cytoplasm] => H+ [extracellular] + L-Proline [extracellular]
   Genes: PAS_chr1-1_0030

6105. L-proline reversible transport via proton symport
   H+ [extracellular] + L-Proline [extracellular] => H+ [cytoplasm] + L-Proline [cytoplasm]
   Genes: PAS_chr2-1_0659

6106. L-proline reversible transport via proton symport
   H+ [cytoplasm] + L-Proline [cytoplasm] => H+ [extracellular] + L-Proline [extracellular]
   Genes: PAS_chr2-1_0659

6107. L-proline transport, mitochondrial
   L-Proline [cytoplasm] => L-Proline [mitochondrion]
   Genes: PAS_chr3_0434

6108. L-proline transport, mitochondrial
   L-Proline [mitochondrion] => L-Proline [cytoplasm]
   Genes: PAS_chr3_0434

6109. L-serine reversible transport via proton symport
   H+ [extracellular] + L-Serine [extracellular] => H+ [cytoplasm] + L-Serine [cytoplasm]
   Genes: PAS_chr4_0287

6110. L-serine reversible transport via proton symport
   H+ [cytoplasm] + L-Serine [cytoplasm] => H+ [extracellular] + L-Serine [extracellular]
   Genes: PAS_chr4_0287

6111. L-serine reversible transport via proton symport
   H+ [extracellular] + L-Serine [extracellular] => H+ [cytoplasm] + L-Serine [cytoplasm]
   Genes: PAS_chr1-4_0479

6112. L-serine reversible transport via proton symport
   H+ [cytoplasm] + L-Serine [cytoplasm] => H+ [extracellular] + L-Serine [extracellular]
   Genes: PAS_chr1-4_0479

6113. L-serine reversible transport via proton symport
   H+ [extracellular] + L-Serine [extracellular] => H+ [cytoplasm] + L-Serine [cytoplasm]
   Genes: PAS_chr1-1_0203

6114. L-serine reversible transport via proton symport
   H+ [cytoplasm] + L-Serine [cytoplasm] => H+ [extracellular] + L-Serine [extracellular]
   Genes: PAS_chr1-1_0203

6115. L-serine reversible transport via proton symport
   H+ [extracellular] + L-Serine [extracellular] => H+ [cytoplasm] + L-Serine [cytoplasm]
   Genes: PAS_chr1-4_0601

6116. L-serine reversible transport via proton symport
   H+ [cytoplasm] + L-Serine [cytoplasm] => H+ [extracellular] + L-Serine [extracellular]
   Genes: PAS_chr1-4_0601

6117. L-serine reversible transport via proton symport
   H+ [extracellular] + L-Serine [extracellular] => H+ [cytoplasm] + L-Serine [cytoplasm]
   Genes: PAS_chr1-1_0030

6118. L-serine reversible transport via proton symport
   H+ [cytoplasm] + L-Serine [cytoplasm] => H+ [extracellular] + L-Serine [extracellular]
   Genes: PAS_chr1-1_0030

6119. L-Serine mitochondrial permease
   L-Serine [cytoplasm] => L-Serine [mitochondrion]
   Genes: PAS_chr3_0434

6120. L-threonine reversible transport via proton symport
   H+ [extracellular] + L-Threonine [extracellular] => H+ [cytoplasm] + L-Threonine [cytoplasm]
   Genes: PAS_chr1-4_0479

6121. L-threonine reversible transport via proton symport
   H+ [cytoplasm] + L-Threonine [cytoplasm] => H+ [extracellular] + L-Threonine [extracellular]
   Genes: PAS_chr1-4_0479

6122. L-threonine reversible transport via proton symport
   H+ [extracellular] + L-Threonine [extracellular] => H+ [cytoplasm] + L-Threonine [cytoplasm]
   Genes: PAS_chr1-1_0203

6123. L-threonine reversible transport via proton symport
   H+ [cytoplasm] + L-Threonine [cytoplasm] => H+ [extracellular] + L-Threonine [extracellular]
   Genes: PAS_chr1-1_0203

6124. L-threonine reversible transport via proton symport
   H+ [extracellular] + L-Threonine [extracellular] => H+ [cytoplasm] + L-Threonine [cytoplasm]
   Genes: PAS_chr1-1_0030

6125. L-threonine reversible transport via proton symport
   H+ [cytoplasm] + L-Threonine [cytoplasm] => H+ [extracellular] + L-Threonine [extracellular]
   Genes: PAS_chr1-1_0030

6126. L-threonine mitochondrial permease
   L-Threonine [cytoplasm] => L-Threonine [mitochondrion]
   Genes: PAS_chr3_0434

6127. L-tryptophan reversible transport via proton symport
   H+ [extracellular] + L-Tryptophan [extracellular] => H+ [cytoplasm] + L-Tryptophan [cytoplasm]
   Genes: PAS_chr1-4_0479

6128. L-tryptophan reversible transport via proton symport
   H+ [cytoplasm] + L-Tryptophan [cytoplasm] => H+ [extracellular] + L-Tryptophan [extracellular]
   Genes: PAS_chr1-4_0479

6129. L-tryptophan reversible transport via proton symport
   H+ [extracellular] + L-Tryptophan [extracellular] => H+ [cytoplasm] + L-Tryptophan [cytoplasm]
   Genes: PAS_chr1-1_0030

6130. L-tryptophan reversible transport via proton symport
   H+ [cytoplasm] + L-Tryptophan [cytoplasm] => H+ [extracellular] + L-Tryptophan [extracellular]
   Genes: PAS_chr1-1_0030

6131. L-tryptophan transport
   L-Tryptophan [cytoplasm] => L-Tryptophan [mitochondrion]
   Genes: PAS_chr3_0434

6132. L-tyrosine reversible transport via proton symport
   H+ [extracellular] + L-Tyrosine [extracellular] => H+ [cytoplasm] + L-Tyrosine [cytoplasm]
   Genes: PAS_chr1-4_0479

6133. L-tyrosine reversible transport via proton symport
   H+ [cytoplasm] + L-Tyrosine [cytoplasm] => H+ [extracellular] + L-Tyrosine [extracellular]
   Genes: PAS_chr1-4_0479

6134. L-tyrosine reversible transport via proton symport
   H+ [extracellular] + L-Tyrosine [extracellular] => H+ [cytoplasm] + L-Tyrosine [cytoplasm]
   Genes: PAS_chr1-1_0030

6135. L-tyrosine reversible transport via proton symport
   H+ [cytoplasm] + L-Tyrosine [cytoplasm] => H+ [extracellular] + L-Tyrosine [extracellular]
   Genes: PAS_chr1-1_0030

6136. L-tyrosine transport
   L-Tyrosine [cytoplasm] => L-Tyrosine [mitochondrion]
   Genes: PAS_chr3_0434

6137. L-tyrosine transport in via proton antiport (vacuolar)
   L-Tyrosine [cytoplasm] + H+ [vacuole] => H+ [cytoplasm] + L-Tyrosine [vacuole]
   Genes: PAS_chr3_0519

6138. L-tyrosine transport out via proton symport, vacuolar
   H+ [vacuole] + L-Tyrosine [vacuole] => H+ [cytoplasm] + L-Tyrosine [cytoplasm]
   Genes: PAS_chr3_0295

6139. L-tyrosine transport in via proton antiport (vacuolar)
   L-Tyrosine [cytoplasm] + H+ [vacuole] => H+ [cytoplasm] + L-Tyrosine [vacuole]
   Genes: PAS_chr3_0226

6140. L-tyrosine transport out via proton symport, vacuolar
   H+ [vacuole] + L-Tyrosine [vacuole] => H+ [cytoplasm] + L-Tyrosine [cytoplasm]
   Genes: PAS_chr2-2_0343

6141. L-tyrosine transport in via proton antiport (vacuolar)
   L-Tyrosine [cytoplasm] + H+ [vacuole] => H+ [cytoplasm] + L-Tyrosine [vacuole]
   Genes: PAS_chr3_1201

6142. urea reversible transport via proton symport (2 H+)
   2 H+ [extracellular] + Urea [extracellular] => 2 H+ [cytoplasm] + Urea [cytoplasm]
   Genes: PAS_chr2-1_0055

6143. urea reversible transport via proton symport (2 H+)
   2 H+ [cytoplasm] + Urea [cytoplasm] => 2 H+ [extracellular] + Urea [extracellular]
   Genes: PAS_chr2-1_0055

6144. Urea transport via facilitate diffusion
   Urea [cytoplasm] => Urea [extracellular]
   Genes: PAS_chr2-1_0055 Closed in the default model.

6145. Urea transport via facilitate diffusion
   Urea [cytoplasm] => Urea [extracellular]
   Genes: PAS_chr3_0024 Closed in the default model.

6146. Urea transport via facilitate diffusion
   Urea [cytoplasm] => Urea [extracellular]
   Genes: PAS_chr3_0282 Closed in the default model.

6147. Urea transport via facilitate diffusion
   Urea [cytoplasm] => Urea [extracellular]
   Genes: PAS_chr4_0439 Closed in the default model.

6148. L-valine reversible transport via proton symport
   H+ [extracellular] + L-Valine [extracellular] => H+ [cytoplasm] + L-Valine [cytoplasm]
   Genes: PAS_chr1-4_0479

6149. L-valine reversible transport via proton symport
   H+ [cytoplasm] + L-Valine [cytoplasm] => H+ [extracellular] + L-Valine [extracellular]
   Genes: PAS_chr1-4_0479

6150. L-valine reversible transport via proton symport
   H+ [extracellular] + L-Valine [extracellular] => H+ [cytoplasm] + L-Valine [cytoplasm]
   Genes: PAS_chr1-1_0030

6151. L-valine reversible transport via proton symport
   H+ [cytoplasm] + L-Valine [cytoplasm] => H+ [extracellular] + L-Valine [extracellular]
   Genes: PAS_chr1-1_0030

6152. Valine reversible mitochondrial transport
   L-Valine [cytoplasm] => L-Valine [mitochondrion]
   Genes: PAS_chr3_0434

6153. zymosterol reversible transport
   zymosterol [extracellular] => zymosterol [cytoplasm]
   Genes: PAS_chr2-1_0280

6154. zymosterol reversible transport
   zymosterol [cytoplasm] => zymosterol [extracellular]
   Genes: PAS_chr2-1_0280

6155. fecosterol reversible transport
   fecosterol [extracellular] => fecosterol [cytoplasm]
   Genes: PAS_chr2-1_0280

6156. fecosterol reversible transport
   fecosterol [cytoplasm] => fecosterol [extracellular]
   Genes: PAS_chr2-1_0280

6157. glycero-3-phospho-1-inositol transport (extracellular to cytosol)
   sn-Glycero-3-phospho-1-inositol [extracellular] => sn-Glycero-3-phospho-1-inositol [cytoplasm]
   Genes: PAS_chr3_0141

6158. glycero-3-phospho-1-inositol transport (extracellular to cytosol)
   sn-Glycero-3-phospho-1-inositol [cytoplasm] => sn-Glycero-3-phospho-1-inositol [extracellular]
   Genes: PAS_chr3_0141

6159. glycerol transport via symport
   H+ [extracellular] + Glycerol [extracellular] => H+ [cytoplasm] + Glycerol [cytoplasm]
   Genes: PAS_chr1-1_0069 Closed in the default model.

6160. glycerol transport via channel
   Glycerol [cytoplasm] => Glycerol [extracellular]
   Genes: PAS_chr3_1099

6161. glycerol transport via channel
   Glycerol [extracellular] => Glycerol [cytoplasm]
   Genes: PAS_chr3_1099

6162. glycerol transport via channel
   Glycerol [cytoplasm] => Glycerol [extracellular]
   Genes: PAS_chr4_0269

6163. glycerol transport via channel
   Glycerol [extracellular] => Glycerol [cytoplasm]
   Genes: PAS_chr4_0269

6164. glycerol transport via channel
   Glycerol [cytoplasm] => Glycerol [extracellular]
   Genes: PAS_chr4_0784

6165. glycerol transport via channel
   Glycerol [extracellular] => Glycerol [cytoplasm]
   Genes: PAS_chr4_0784

6166. lanosterol reversible transport
   Lanosterol [extracellular] => Lanosterol [cytoplasm]
   Genes: PAS_chr2-1_0280

6167. lanosterol reversible transport
   Lanosterol [cytoplasm] => Lanosterol [extracellular]
   Genes: PAS_chr2-1_0280

6168. Nicotinic acid transport
   Nicotinate [extracellular] => Nicotinate [cytoplasm]
   Genes: PAS_chr1-1_0354

6169. Nicotinic acid transport
   Nicotinate [cytoplasm] => Nicotinate [extracellular]
   Genes: PAS_chr1-1_0354

6170. putrescine transport in via proton antiport, irreversible
   H+ [cytoplasm] + Putrescine [extracellular] => H+ [extracellular] + Putrescine [cytoplasm]
   Genes: PAS_chr1-4_0194

6171. putrescine excretion (cytosol to extracellular)
   Putrescine [cytoplasm] => Putrescine [extracellular]
   Genes: PAS_chr2-2_0101 Closed in the default model.

6172. putrescine transport in via proton antiport, irreversible
   H+ [cytoplasm] + Putrescine [extracellular] => H+ [extracellular] + Putrescine [cytoplasm]
   Genes: PAS_chr4_0836

6173. spermidine transport in via proton antiport
   H+ [cytoplasm] + Spermidine [extracellular] => H+ [extracellular] + Spermidine [cytoplasm]
   Genes: PAS_chr1-4_0194

6174. spermidine excretion (cytosol to extracellular)
   Spermidine [cytoplasm] => Spermidine [extracellular]
   Genes: PAS_chr2-2_0101 Closed in the default model.

6175. spermidine transport in via proton antiport
   H+ [cytoplasm] + Spermidine [extracellular] => H+ [extracellular] + Spermidine [cytoplasm]
   Genes: PAS_chr4_0836

6176. (R)-Lactate permease
   D-Lactate [extracellular] => D-Lactate [cytoplasm]
   Genes: PAS_chr3_0440

6177. (R)-Lactate permease
   D-Lactate [cytoplasm] => D-Lactate [extracellular]
   Genes: PAS_chr3_0440

6178. D-lactate transport via proton symport
   H+ [extracellular] + D-Lactate [extracellular] => H+ [cytoplasm] + D-Lactate [cytoplasm]
   Genes: PAS_chr3_0440 Closed in the default model.

6179. h2s transport (diffusion)
   Hydrogen sulfide [mitochondrion] => Hydrogen sulfide [cytoplasm]
   Genes: PAS_chr1-1_0081

6180. h2s transport (diffusion)
   Hydrogen sulfide [cytoplasm] => Hydrogen sulfide [mitochondrion]
   Genes: PAS_chr1-1_0081

6181. Mitochondrial membrane transporter
   2-(alpha-Hydroxyethyl)thiamine diphosphate [cytoplasm] => 2-(alpha-Hydroxyethyl)thiamine diphosphate [mitochondrion]
   Genes: PAS_chr3_0756

6182. Mitochondrial membrane transporter
   2-(alpha-Hydroxyethyl)thiamine diphosphate [mitochondrion] => 2-(alpha-Hydroxyethyl)thiamine diphosphate [cytoplasm]
   Genes: PAS_chr3_0756

6183. phosphate transport via hydroxide ion symport, mitochondrial
   Phosphate [cytoplasm] + hydroxide ion [mitochondrion] => Phosphate [mitochondrion] + hydroxide ion [cytoplasm]
   Genes: PAS_chr4_0488

6184. phosphate transport via hydroxide ion symport, mitochondrial
   Phosphate [mitochondrion] + hydroxide ion [cytoplasm] => Phosphate [cytoplasm] + hydroxide ion [mitochondrion]
   Genes: PAS_chr4_0488

Subsystem: Transport